One subsystem of Path2Models BMID000000141143, a genome-scale metabolic model of Salmonella typhimurium (strain LT2 / SGSC1412 / ATCC 700720): 2 reactions and 3 genes.
The model assigns no subsystems; reactions are grouped by the KEGG pathway of their KEGG reaction, so a group may be only a fragment of its pathway. Arrows are two-way because the pipeline did not curate directions.

- H(+) + NADH(2-) + retinal <-> all-trans-retinol + NAD(+) in the intracellular. retinol:NAD+ oxidoreductase (EC 1.1.1.1, 1.1.1.105), encoded by adhP [STM1567] or STM1627 or STM4044.
- H(+) + retinal + NADPH <-> all-trans-retinol + NADP(+) in the intracellular. retinol: NADP+ oxidoreductase (EC 1.1.1.-, 1.1.1.105, 1.1.1.300), encoded by adhP [STM1567] or STM1627 or STM4044.

Subsystem: Retinol metabolism